Transport, Outer Membrane Porin in Streptococcus danieliae
Subsystem of Streptococcus_danieliae_DSM22233.comb (thh32/MiMiC2), a genome-scale metabolic model of Streptococcus danieliae. It holds 3 reactions.
The model file names no subsystems; reactions are grouped by the subsystem or pathway that their identifiers have in BiGG, VMH, KEGG or MetaCyc, so a group may be only a fragment of its pathway.

1. (R)-Propane-1,2-diol transport via diffusion (extracellular to periplasm) (rxn07919_c0)
   (R)-1,2-Propanediol [cytosol] ⇌ (R)-1,2-Propanediol [extracellular space]

2. Dimethyl sulfoxide transport via diffusion (extracellular to periplasm) (rxn08358_c0)
   DMSO [cytosol] ⇌ DMSO [extracellular space]

3. Indole transport via diffusion (extracellular to periplasm) (rxn08751_c0)
   indol [cytosol] ⇌ indol [extracellular space]